methylerythritol phosphate pathway II in an organism or community that the file does not name
Subsystem of filtered-Reactions.tbl (DriesClose/Validation-PaRMMoSaHN), a genome-scale metabolic model of an organism or community that the file does not name. It holds 3 reactions and 3 genes.

1. Isopentenyl-diphosphate delta3-delta2-isomerase (rxn00830_c0), EC 5.3.3.2
   Isopentenyldiphosphate <=> DMAPP  (cytosol)
   Genes: EABAIN_02240

2. 1-Deoxy-D-xylulose-5-phosphate pyruvate-lyase (carboxylating) (rxn03909_c0), EC 2.2.1.7, 4.1.3.37
   H+ + Pyruvate + Glyceraldehyde3-phosphate => CO2 + 1-deoxy-D-xylulose5-phosphate  (cytosol)
   Genes: EABAIN_07625 or EABAIN_09025

3. Isopentenyl phosphate isomerase (rxn13773_c0), EC 5.3.3.2
   Isopentenyl phosphate <=> DMAP  (cytosol)
   Genes: EABAIN_02240